One subsystem of Brevibacterium casei S18 (Tharos-ux/miscoto_tp), a genome-scale metabolic model of Brevibacterium casei S18: 3 reactions.

1. glucose-1-phosphate thymidylyltransferase, EC 2.7.7.24
   H+ + dTTP + D-Glucose 1-phosphate -> Diphosphate + dTDP-glucose(2-)  (cytosol)
   Genes: unknown gene

2. dTDPglucose 4,6-dehydratase, EC 4.2.1.46
   dTDP-glucose(2-) -> H2O + dTDP-4-dehydro-6-deoxy-alpha-D-glucose(2-)  (cytosol)
   Genes: unknown gene

3. dTDP-4-dehydrorhamnose 3,5-epimerase, EC 5.1.3.13
   dTDP-4-dehydro-6-deoxy-alpha-D-glucose(2-) -> dTDP-4-dehydro-6-deoxy-L-mannose(2-)  (cytosol)
   Genes: unknown gene

Subsystem: Nucleotide sugar metabolism